Exchange/demand reaction in Escherichia coli KTE237
Subsystem of AGORA2 Escherichia coli KTE237, a genome-scale metabolic model of Escherichia coli KTE237, version 2.01. It holds 583 reactions and 113 genes.

reaction | equation | compartment | EC | gene rule | PMID
Demand for ATP, Cytosolic | ATP + H2O => ADP + H+ + phosphate | cytosol | - | - | -
DNA replication | => DNA replication | cytosol | - | A199_RS10355 and A199_RS22815 and unknown gene and (WP_000072067.1 or A199_RS02950) and A199_RS01800 and (A199_RS01080 or WP_000290834.1 or A199_RS19515) and unknown gene and A199_RS20685 and A199_RS02940 and (A199_RS06440 or WP_000918827.1) and A199_RS06680 and unknown gene and (A199_RS16655 or WP_001295576.1) and A199_RS06605 and A199_RS21425 and unknown genes and A199_RS17815 and unknown gene and (A199_RS11180 or WP_001281220.1) and unknown gene and (A199_RS02935 or WP_000059111.1) and A199_RS02440 | -
Protein biosynthesis | => Protein biosynthesis | cytosol | - | A199_RS05400 and unknown gene and A199_RS05360 and A199_RS05390 and A199_RS22890 and A199_RS05245 and A199_RS05365 and A199_RS05320 and (A199_RS07755 or A199_RS00750) and A199_RS05395 and A199_RS14400 and A199_RS05300 and A199_RS05355 and A199_RS00390 and A199_RS04090 and A199_RS05285 and A199_RS05295 and A199_RS14395 and unknown gene and A199_RS05240 and A199_RS13380 and A199_RS14410 and A199_RS20675 and (A199_RS22300 or A199_RS01795) and A199_RS21145 and A199_RS18595 and A199_RS02930 and unknown gene and A199_RS23595 and A199_RS04085 and A199_RS08900 and A199_RS09185 and A199_RS00375 and A199_RS01460 and unknown gene and A199_RS14805 and A199_RS05685 and A199_RS05410 and A199_RS00110 and A199_RS01470 and (WP_000004443.1 or A199_RS05445) and A199_RS11775 and A199_RS09880 and A199_RS03690 and A199_RS13090 and A199_RS18765 and A199_RS05275 and A199_RS17865 and A199_RS22795 and A199_RS05985 and A199_RS00380 and A199_RS05325 and A199_RS05345 and A199_RS05375 and A199_RS05370 and A199_RS09170 and A199_RS01465 and A199_RS05350 and A199_RS05055 and A199_RS14415 and A199_RS05315 and A199_RS23585 and A199_RS05280 and A199_RS14405 and (A199_RS05385 or A199_RS22305) and A199_RS05305 and A199_RS05290 and A199_RS03695 and A199_RS05880 and A199_RS06445 and A199_RS05690 and A199_RS10410 and A199_RS05885 and A199_RS05330 and A199_RS05340 and A199_RS05335 and A199_RS05310 | -
RNA transcription | => RNA transcription | cytosol | - | A199_RS01450 and unknown genes and A199_RS09360 and unknown gene and A199_RS01455 and (WP_000437371.1 or A199_RS06435) and A199_RS09180 and A199_RS10720 and A199_RS06490 and A199_RS05405 and (WP_001031055.1 or A199_RS05965) and (A199_RS02925 or WP_000239730.1) | -
Boundary reactions, cytosol, leaves the system: 4-Hydroxy-benzyl alcohol; 5-deoxyribose; 5-Methylthio-D-ribose; S-Adenosyl-4-methylthio-2-oxobutanoate; glycolaldehyde; Hydroquinone; Sodium; Biotin; 5-Deoxyadenosine; glycine betaine; KDO(2)-lipid IV(A) with laurate; [ThiS protein].
Boundary reactions, cytosol, both ways: 4,5-dihydroxy-2,3-pentanedione; Produced biomass; 5,6-Dimethylbenzimidazole; Sulfur; Thiocarboxy-[ThiS protein].
Boundary reactions, extracellular space, both ways: 1,5-Diaminopentane; 1-hydroxy S-ibuprofen; 1-hydroxy S-ibuprofen-glucuronide; 1-OH-midazolam-glucuronide; 1-OH-midazolam; 2-Dehydro-3-deoxy-D-gluconate; 2-Demethylmenaquinone 8; 2-hydroxy-atorvastatin-acid / ortho-hydroxy-atorvastatin acid; 2-hydroxy-atorvastatin-acyl-glucuronide; 2-hydroxy-atorvastatin-lactone / ortho-hydroxy-atorvastatin lactone; 2-hydroxy-atorvastatin-lactone-glucuronide; 2-hydroxy-S-ibuprofen; 2-hydroxy S-ibuprofen-glucuronide; 2-Oxobutanoate; 2-Hydroxycarbamazepine; 2-Hydroxy Carbamazepine Glucuronide; 2-Hydroxymetronidazole; 2-Hydroxymetronidazole Glucuronide; L-dopa; 3-hydroxy S-ibuprofen; 3-hydroxy S-ibuprofen-glucuronide; 3-methoxy-acetaminophen; 3-Hydroxycarbamazepine; 3-Hydroxy Carbamazepine Glucuronide; 3-Hydroxydesloratadine; 3-Hydroxydesloratadine Glucuronide; 3-Hydroxy N-Desethylamiodarone (3-Hydroxy_MDEA) (M8); 3-Hydroxy N-Desethylamiodarone Glucuronide (3-Hydroxy_MDEA_Glc) (M15); 3-Hydroxymorphinan; 3-Hydroxymorphinan O-Glucuronide; 4-Aminobutanoate; 4-Aminobenzoate; 4-Dehydroxytempol; 4-Dehydroxytempol 1-O-Glucuronide; 4-OH-midazolam-glucuronide; (4-hydroxyphenyl)acetaldehyde; 4-Hydroxydiclofenac; 4-Hydroxydiclofenac Glucuronide; 4-Hydroxybenzyl Ketoprofen; 4-Hydroxybenzyl Ketoprofen Glucuronide; 4-Hydroxy Levamisole (M1); 4-Hydroxy Levamisole Glucuronide; 4-Hydroxymethamphetamine; 4-Hydroxymethamphetamine Glucuronide; 4-Hydroxypropanolol; 4-Hydroxypropranolol Glucuronide; 4-Hydroxytriazolam; 4-Hydroxy Triazolam Glucuronide; 4-Hydroxyvoriconazole; 4-Hydroxyvoriconazole Glucuronide; 4-OH-midazolam; 5-Aminosalicylic Acid (Mesalamine); 5-Fluorouracil; 5-Methyltetrahydrofolate; 5-Hydroxy-Sulfapyridine; 5-Hydroxy-Sulfapyridine-O-Glucuronide; 5-hydroxy-fluvastatin; 5-hydroxy-fluvastatin-glucuronide; 6-beta-OH-gliclazide; 6-beta-OH-gliclazide-glucuronide; 6-hydroxy-fluvastatin; 6-hydroxy-fluvastatin-glucuronide; 7-Aminoclonazepam; 7-beta-OH-gliclazide; 7-beta-OH-gliclazide-glucuronide; 7-Dehydrochenodeoxycholate; 3alpha,12alpha-Dihydroxy-7-oxo-5beta-cholanate; 7-hydroxy-Efavirenz; 7-hydroxy-Efavirenz Glucuronide; 8,14-Dihydroxyefavirenz; 8,14-Dihydroxyefavirenz Glucuronide; 8-hydroxy-Efavirenz; 8-hydroxy-Efavirenz Glucuronide; chenodeoxycholate; L-cysteate(1-); N-Hydroxylated Phenacetin; N-Hydroxylated Phenacetin Glucuronide; R-6-Hydroxywarfarin; R-6-Hydroxywarfarin Glucuronate; R-7-Hydroxywarfarin; R-7-Hydroxy Warfarin Glucuronate; R-8-Hydroxywarfarin; R-8-Hydroxywarfarin Glucuronate; S-4-Hydroxywarfarin; S-4-Hydroxywarfarin Glucuronate; S-6-Hydroxywarfarin; S-6-Hydroxywarfarin Glucuronate; Acetate; N-Acetyl-5-Aminosalicylic Acid; Acetyl 4-Aminobenzoylglycine; Acetyl 4-Aminobenzoylglycine Glucuronide; Acetoacetate; Acetaldehyde; N-acetyl-D-glucosamine; N-Acetylisoniazid; acetaminophen/ paracetamol; Acetaminophen Glucuronide; Acetaminophen glucuronide; Adenosine; Adenosylcobalamin; 2-Oxoglutarate; D-alanine; L-alanine; L-alanyl-L-aspartate; L-alanyl-L-glutamine; L-alanyl-L-glutamate; L-alanylglycine; L-alanyl-L-histidine; L-alanyl-L-leucine; L-alanyl-L-threonine; Allantoin; 4-Hydroxyalprazolam; 4-Hydroxyalprazolam Glucuronide; Alpha-Hydroxyalprazolam; Alpha-Hydroxyalprazolam Glucuronide; Desmethylalfentanil (AM14); Desmethylalfentanil Glucuronide (AM14 Glucuronide); AM1c (cyclosporine); AM1c-glucuronide (cyclosporine); N-(4-Hydroxyphenyl)Propanamide (AM5); N-(4-Hydroxyphenyl)Propanamide Glucuronide (AM5 Glucuronide); Desmethylnoralfentanil (AM6); Desmethylnoralfentanil Glucuronide (AM6 Glucuronide); Amiodarone; Carboxylamiodarone (M12); Carboxylamiodarone Glucuronide (M19); Amiodarone Glucuronide (M16); 4-Aminobenzoylglycine; 4-Aminobenzoylglycine Glucuronide; Oxidation Product Of M3 M6; Amantadine M6 Glucuronide; 7-Amino Nitrozepam; L-arabinose; Arbutin; L-arginine; L-asparagine; arsenite; arsenate; L-aspartate; atorvastatin-acid; atorvastatin-acyl-glucuronide / G2; atorvastatin-ether-glucuronide -G1; atorvastatin-lactone; atorvastatin-lactone-ether-glucuronide / G3; (Bis-(P-Hydroxyphenyl)-Pyridyl-2-Methane; Bis-(P-Hydroxy-Phenyl)-Pyridyl-2-Methane Glucuronide; BILR 355; BILR M10; BILR M12; BILR M14.
Boundary reactions, extracellular space, both ways: BILR M15; BILR M16; BILR M7; Bosentan; Bosentan Glucuronide; Biotin; Butyrate; butanesulfonate; benzoate; Benzoic Acid Glucuronide; Benzamide; calcium(2+); S-carboxy ibuprofen; S-carboxy ibuprofen glucuronide; Cob(I)alamin; Cob(II)alamin; Carbamazepine; Carbamazepine Glucuronide; Cadmium; CD6168; CD6168 Glucuronide; cellobiose; L-cysteinylglycine; Chloramphenicol; Chloramphenicol 3-Glucuronide; Choline; Cholate; Citrate; Chloride; Celecoxib; Carboxycelecoxib; Carboxycelecoxib Glucuronide; Celecoxib Glucuronide; Clopidogrel Carboxylic Acid; Clopidogrel Acyl-Beta-D-Glucuronide; Carbon dioxide; Co2+; L-Carnitine; cerivastatin-M1; cerivastatin-M23; cytosine; crotonobetaine; Cu2+; cerivastatin-M1-glucuronide; cerivastatin-M23-glucuronide; Cyanate; Cytidine; Clonazepam; Deaminated Amiodarone (M5); Deaminated Amiodarone Glucuronide (M14); 2-deoxyadenosine; Diclofenac; Diclofenac Acyl Glucuronide; deoxycholic acid; Deoxycytidine; Di-N-Desethylamiodarone (DDEA); Di-N-Desethylamiodarone Glucuronide Conjugate (DDEA_Glc); Desmethylastemizole; Desmethylastemozole Glucuronide; Gemcitabine; 2,2-Difluorodeoxyuridine; glycochenodeoxycholate; Deoxyguanosine; 5,6-Dihydro-5-fluorouracil; 2,3-dihydroxicinnamic acid; 3-(2,3-Dihydroxyphenyl)propanoate; Digoxin; Digoxin 16-Glucuronide; Deoxyinosine; Deleobuvir; Deleobuvir Glucuronide; Dimethylamine; Dimethyl sulfide; Dimethyl sulfoxide; 5-O-Desmethyl Donepezil; 6-O-Desmethyldonepezil; Donepezil Metabolite M11; Donepezil Metabolite M12; Donepezil Metabolite M13; Donepezil Metabolite M14; Donepezil Metabolite M9; Etravarine Dihydroxylated (M4, M5, M6); Etravarine Dihydroxylated Glucuronide; Dihydroxyvoriconazole; Dihydroxyvoriconazole Glucuronide; Dopamine; 2-deoxy-D-ribose; Deoxyuridine; Dextrorphan; Dextrorphan O-Glucuronide; Efavirenz; Efavirenz Glucuronide; Eltrombopag; Eltrombopag Glucuronide (M2); Eltrombopag M3 (Glucuronide Conjugate); Eltrombopag M4 (Glucuronide Conjugate); Estradiol c; 17beta-estradiol 3-glucosiduronic acid; Estriol c; 16-Glucuronide-estriol; Estrone cytosol; estrone 3-glucosiduronic acid; Ethanolamine; ethanesulfonate; Ethanol; Ezetimibe; Ezetimibe Glucuronide; formaldehyde; 5-Fluorocytosine; Fe2+; Fe3+; Ferrichrome; Folate; Formate; D-Fructose; D-Fructuronate; L-Fucose 1-phosphate; Fumarate; fluvastatin; fluvstatin-glucuronide; des-isopropyl-dihydro-fluvastatin-tetranor; des-isopropyl-dihydro-fluvastatin-tetranor-glucuronide; D-Glucose 6-phosphate; D-Galactose; D-Galactarate; D-Galactonate; galactitol; D-Galacturonate; D-Glucosamine; gamma-butyrobetaine; glycocholate; glucuronide-conjugate of 3-methoxy-acetaminophen; D-glucose; D-gluconate; D-glucarate(2-); D-glucuronate; L-glutamine; Galantamine; Galantamine Glucuronide; L-glutamate; Glycine; Glycyl-L-asparagine; Glycyl-L-aspartate; glycine betaine; Glycerol; Glycerol 3-phosphate; glycolate; Gly-Cys; Glycyl-L-glutamine; Glycyl-L-glutamate.
Boundary reactions, extracellular space, both ways: Glycylleucine; Glycyl-L-methionine; Glycylphenylalanine; Glycylproline; Glycyl-L-tyrosine; Gemfibrozil; Gemfibrozil 1-O-Beta-Glucuronide; Gemfibrozil M1 (4-Ring Hydroxylated Metabolite); Gemfibrozil M2 (Benzyl Alcohol Metabolite); Gemfibrozil M3 (Benzoic Acid Metabolite); M3 Glucuronide; M2 Glucuronide; M1 Glucuronide; Guanosine; glucuronide-thiomethyl-acetaminophen conjugate; proton; Hydrogen; Water; Hexadecanoate (n-C16:0); hexanesulfonate; Hg2+; L-histidine; Hesperetin; Hesperetin 3,7-Diglucuronide; Hesperetin 3-O-Glucuronide (Aglycone Of Hesperidin); Hesperetin 3-O-Sulfate; Hesperetin 3-O-Glucuronide 7-Sulfate; Hesperetin 7-O-Glucuronide (Aglycone Of Hesperidin); Hesperetin 7-O-Sulfate; Hesperetin 7-O-Glucuronide 3-Sulfate; Hypoxanthine; ibuprofen-S; ibuprofen acyl glucuronide; L-Idonate; L-isoleucine; Indomethacin; Indomethacin Glucuronide; indole-3-acetate; Indole; Inosine; Indinavir; Indanyl Glucuronide M1; Isethionic acid; Isoniazid; Isosorbide 5-Mononitrate; Isosorbide 5-Mononitrate 2-Beta-D-Glucuronide; potassium; Ketoprofen (2-(3-Benzoylphenyl)Propionic Acid); Ketoprofen Glucuronide; D-lactate; L-lactate; Lactulose; Lactose; L-leucine; Losartan-E3174/ losartan-M6; Losartan; Losartan-N1-glucuronide; Losartan-M4 (glucuronide derivative); Losartan-N2-glucuronide / Losartan-M7; L-lysine; L-malate; Maltose; Maltohexaose; maltotriose; D-Mannose; D-Mannose 6-phosphate; mannotriose (beta-1,4); Midazolam; Midazolam Glucuronide; Midazolam-Glucuronide; Melibiose; methanol; D-Methionine; L-methionine; L-methionyl-L-alanine; L-methionine-R-sulfoxide; L-Methionine Sulfoxide; magnesium; Misonidazole; Misonidazole Glucuronide; Mn2+; D-Mannitol; 3-(n-Morpholino)Propanesulfonic Acid; Menaquinone 7; Menaquinone 8; Morphine; Morphine 3-Glucuronide; Morphine 6-Glucuronide; methanesulfonate; Metronidazole; Metronidazole Beta-D-Glucuronide; Sodium; Nicotinate; Nicotinamide; Nitrosochloramphenicol; Ammonium; NMN; Nitrite; Nitrate; Nisoldipine (M5); Nisoldipine (M5) Glucuronide; Norverapamil; Norverapamil Glucuronide; Nitrazepam, Benzalin, Neozepam; O2; octadecanoate (n-C18:0); O-Desmethylepigalantamine; O-Desmethylepigalantamine Glucuronide; O-Desmethylgalantamine; O-Desmethylgalantamine Glucuronide; Etravarine Monohydroxylated (M1, M2, M3); Etravarine Monohydroxylated Glucuronide (M7); P-Hydroxyphenobarbital; Phenobarbital O-Glucuronide; Ornithine; oxalate(2-); phenylacetate; Lead; p-Cresol; L-phenylalanine; Protoheme; p-hydroxyphenylpropionic acid; 3-(3-Hydroxyphenyl)Propionate Glucuronide; Phenacetin Glucuronide; hydrogenphosphate; Pimelate; (R)-Pantothenate; Propionate; Diphosphate; Phenylpropanoate; L-proline; Probenecid; Probenecid Acyl Beta-D-Glucuronide; Prontosil; Prontosil Glucuronide; Propranolol; Propranolol Glucuronide; Paroxetine Mi; Paroxetine Mii; Paroxetine Mii Glucuronide; Paroxetine Mi Glucuronide; Putrescine; pitavastatin; pitavastatin-glucuronide; pravastatin; pravastatin glucuronide; Pyridoxamine; Pyridoxal; Pyridoxine; R406.
Boundary reactions, extracellular space, both ways: Lactam N-Glucuronide Of R406; R529; Glucuronide R529; R788 (Fostamatinib); Regorafenib; regorafenib-N-ß-glucuronide; Repaglinide; Repaglinide Acyl-Beta-D-Glucuronide; D-ribose; Riboflavin; L-Rhamnose; SKF 104557 (N-Despropyl Ropinirole); SKF 104557 Carbamyl Glucuronide; SKF 96990; SKF 96990 Glucuronide; Hydroxy Ropinirole; SKF 89124 Glucuronide; rosuvastatin; rosuvastatin-glucuronide; Salicin; Sb-611855 (Intermediate Of M3); Sb_Y (Intermediate Of M4); D-glucitol; SCH 488128; SCH 57871; SCH 57871 Glucuronide; selenate; selenite; D-serine; L-serine; Nw 1689 (N-Dealkylated Safinamide); Nw 1689 Acyl Glucuronide; Sulfathiazole; Sulfathiazole Glucuronide; Siroheme; simvastatin-acyl-glucuronide; 2-Sulfamoylacetylphenol; 2-Sulfamoylacetylphenol Glucuronide; simvastatin dihydroxy acid form; SN-38; SN38 glucuronide; sulfate; Spermidine; Sulfinpyrazone; Sulfinpyrazone Glucuronide; Sulfinpyrazone Sulfone; Sulfinpyrazone Sulfone Glucuronide; Sitagliptin; Sitagliptin M3 (Ether Glucuronide Conjugate Of A Hydroxylated Derivative); Sitagliptin M4 (N-Carbomyl Glucuronide Conjugate); Succinate; Sucrose; sulfoacetate; D-Tagaturonate; N-(2-Methyl-3-Chlorophenyl)-Anthranilic Acid; Taurine; taurocholate; taurochenodeoxycholate; Taurodeoxycholic acid; Troglitazone; Troglitazone Glucuronide; 5,6,7,8-Tetrahydrofolate; Thiamin; L-threonine; thiomethyl-sulphoxide-conjugate-acetaminophen; Thymidine; Tolfenamic Acid; Tolfenamic Acid 1A; Tolfenamic Acid 1B; Tolfenamic Acid 1X; Tolfenamic Acid 2; Tolfenamic Acid 2A; Tolfenamic Acid 3; Tolfenamic Acid 4; N-(2-Hydroxymethyl-3-Chlorophenyl)-Anthranilic Acid; N-(2-Hydroxymethyl-3-Chloro-4-Hydroxyphenyl)-Anthranilic Acid; N-(2-Formyl-3-Chlorophenyl) Anthranilic Acid; N-(2-Methyl-3- Chloro-4-Hydroxyphenyl)-Anthranilic Acid; Tolfenamic Acid M4A; N-(2-Methyl-3-Chloro-5-Hydroxyphenyl)-Anthranilic Acid; Tolfenamic Acid M5A; Tolfenamic Acid M5B; N-(2-Carboxy-3-Chlorophenyl)-Anthranilic Acid; N-(2-Methyl-3-Chloro-4-Metoxyphenyl)-Anthranilic Acid; Telmisartan; Telmisartan Glucuronide; trimethylamine; thiomethyl-conjugate-acetaminophen; Trimethylamine N-oxide; Tolcapone; Tolcapone N-Acetyl Amino Metabolite; Tolcapone N-Acetyl Amino Glucuronide; Tolcapone Amine Derivative; Tolcapone Amine Glucuronide; Tolcapone 3-Beta-D-Glucuronide; Tempol 1-O-Glucuronide And 4-O-Glucoside; Tempol 4-O-Glucoside; Tempol 4-O-Glucuronide; Tempol Hydroxylamine; Trehalose; L-tryptophan; thiomethyl-sulphoxide-acetaminophen-glucuronide; thiosulfate(2-); tetradecanoate (n-C14:0); L-tyrosine; uracil; Uridine; L-valine; Xanthine; xanthosine; aldehydo-D-xylose; Zinc.